Thiamine metabolism in Ehrlichia chaffeensis (strain Arkansas)
Subsystem of Path2Models BMID000000141161, a genome-scale metabolic model of Ehrlichia chaffeensis (strain Arkansas). It holds 9 reactions and 7 genes.
The model assigns no subsystems; reactions are grouped by the KEGG pathway of their KEGG reaction, so a group may be only a fragment of its pathway. Arrows are two-way because the pipeline did not curate directions.

- 2-iminoacetate <-> glycine in the intracellular. glycine oxidase (EC 1.4.3.19), encoded by ECH_0452. KEGG R07463.
- L-cysteine zwitterion + [Enzyme]-cysteine <-> L-alanine zwitterion + [Enzyme]-S-sulfanylcysteine in the intracellular. L-cysteine:[ThiI] sulfurtransferase (EC 2.8.1.7), encoded by ECH_0629. KEGG R07460.
- 2-Methyl-4-amino-5-hydroxymethylpyrimidine diphosphate + ADP <-> ATP + 4-amino-2-methyl-5-phosphonatomethylpyrimidine(2-) in the intracellular. ATP:4-amino-2-methyl-5-phosphomethylpyrimidine phosphotransferase (EC 2.7.4.7), encoded by ECH_0914. KEGG R04509.
- H(+) + ADP + 4-amino-2-methyl-5-phosphonatomethylpyrimidine(2-) <-> ATP + 4-amino-5-hydroxymethyl-2-methylpyrimidine in the intracellular. ATP:4-amino-5-hydroxymethyl-2-methylpyrimidine 5-phosphotransferase (EC 2.7.1.49), encoded by ECH_0914. KEGG R03471.
- 4-amino-5-hydroxymethyl-2-methylpyrimidine <-> 5-amino-1-(5-phosphonato-D-ribosyl)imidazol-3-ium in the intracellular. R03472, encoded by ECH_0798. KEGG R03472.
- H(+) + 2-Methyl-4-amino-5-hydroxymethylpyrimidine diphosphate + 4-methyl-5-(2-phosphonatooxyethyl)thiazole(2-) <-> diphosphate(3-) + thiamine(1+) monophosphate(2-) in the intracellular. 2-methyl-4-amino-5-hydroxymethylpyrimidine-diphosphate:4-methyl-5-(2-phosphoethyl)-thiazole 2-methyl-4-aminopyridine-5-methenyltransferase (EC 2.5.1.3), encoded by ECH_0893. KEGG R03223.
- diphosphate(3-) + C15813 <-> C15810 + ATP in the intracellular. ATP:[ThiS] adenylyltransferase (EC 2.7.7.73), encoded by ECH_1107. KEGG R07459.
- ATP + thiamine(1+) monophosphate(2-) <-> ADP + Thiamine diphosphate in the intracellular. ATP:thiamin-phosphate phosphotransferase (EC 2.7.4.16), encoded by ECH_0528. KEGG R00617.
- H2O + Thiamine diphosphate <-> H(+) + thiamine(1+) monophosphate(2-) + phosphate in the intracellular. Thiamin diphosphate phosphohydrolase (EC 3.6.1.15), encoded by ECH_0528. KEGG R00615.